L_gasseri (behzadk/ParaGEM), a genome-scale metabolic model of an organism or community that the file does not name: subsystems with one or two reactions
The model file names no subsystems; reactions are grouped by the subsystem or pathway that their identifiers have in BiGG, VMH, KEGG or MetaCyc, so a group may be only a fragment of its pathway.

Aromatic Compounds Degradation, B Ketoadipate pathway
1. 3-oxoadipate CoA-transferase, EC 2.8.3.6
   Succinyl-CoA + 3-Oxoadipate → 3-Oxoadipyl-CoA + Succinate  (cytosol)

Benzoate degradation
1. 3-oxoadipyl-CoA thiolase, EC 2.3.1.174
   CoA + 3-Oxoadipyl-CoA → Acetyl-CoA + Succinyl-CoA  (cytosol)
   Genes: ABJ60736_1

Pyruvate Met
1. Acylphosphatase (2), EC 3.6.1.7
   Acetyl phosphate + H2O → Acetate + H+ + Phosphate  (cytosol)
   Genes: ABJ60757_1

Nucleotides
1. Adenylate kinase (d form)
   DAMP + DATP ⇌ 2 DADP  (cytosol)
   Genes: ABJ59717_1

Murein Recycling
1. Murein lytic transglycosylase (murein4p4p) (periplasm)
   Two linked disacharide tetrapeptide murein units (uncrosslinked, middle of chain) → 2 N-Acetyl-D-glucosamine(anhydrous)N-Acetylmuramyl-tetrapeptide  (periplasm)
2. N-Acetyl-D-glucosamine(anhydrous)N-Acetylmuramyl-tetrapeptide amidase (periplasm)
   N-Acetyl-D-glucosamine(anhydrous)N-Acetylmuramyl-tetrapeptide + H2O → L-alanine-D-glutamate-meso-2,6-diaminoheptanedioate-D-alanine + N-Acetyl-D-glucosamine(anhydrous)N-Acetylmuramic acid  (periplasm)

Thiamine metabolism
1. 4 amino 5 hydroxymethyl 2 methylpyrimidine synthetase
   5-amino-1-(5-phospho-D-ribosyl)imidazole + 2 H+ → 4-Amino-5-hydroxymethyl-2-methylpyrimidine + Glycolaldehyde + Phosphate  (cytosol)

IMP Biosynthesis
1. Phosphoribosylaminoimidazole carboxylase, EC 4.1.1.21
   5-amino-1-(5-phospho-D-ribosyl)imidazole + CO2 ⇌ 5-amino-1-(5-phospho-D-ribosyl)imidazole-4-carboxylate + H+  (cytosol)

Glycerolipid metabolism
1. Alcohol dehydrogenase  glycerol  NADP, EC 1.1.1.72
   D-Glyceraldehyde + H+ + NADPH → Glycerol + NADP+  (cytosol)
   Genes: ABJ59438_1

Methylglyoxal Metabolism
1. Methylglyoxal synthase, EC 4.2.3.3
   Dihydroxyacetone phosphate → Methylglyoxal + Phosphate  (cytosol)
   Genes: none (spontaneous)
2. Aldose reductase (methylglyoxal), EC 1.1.1.-
   H+ + Methylglyoxal + NADPH → Acetol + NADP+  (cytosol)
   Genes: ABJ59438_1 or ABJ60348_1 or ABJ61134_1

beta-Alanine metabolism
1. B alanine pyruvate aminotransferase, EC 2.6.1.18
   Beta-Alanine + Pyruvate ⇌ L-Alanine + Malonate semialdehyde  (cytosol)

ATP-driven transport
1. L-asparagine transport via ABC system
   ATP [cytosol] + H2O [cytosol] + L-Asparagine [extracellular space] → ADP [cytosol] + L-Asparagine [cytosol] + H+ [cytosol] + Phosphate [cytosol]
2. Raffinose transport via ABC system (import)
   ATP [cytosol] + H2O [cytosol] + Raffinose [extracellular space] → ADP [cytosol] + H+ [cytosol] + Phosphate [cytosol] + Raffinose [cytosol]

Aromatic Compound degradation
1. Benzoate CoA ligase, EC 6.2.1.25
   ATP + CoA + 4 H+ + Benzoate → AMP + Diphosphate + Benzoyl-CoA  (cytosol)
2. Benzoylsuccinyl-CoA thiolase
   CoA + 4 H+ + O-Succinylbenzoyl-CoA ⇌ Succinyl-CoA + Benzoyl-CoA  (cytosol)

Secondary transporters
1. Chorismate transport inout via proton symport
   H+ [extracellular space] + Chorismate [extracellular space] ⇌ Chorismate [cytosol] + H+ [cytosol]

Membrane bioenergetics
1. Menaquinol oxidase  71 protons
   2 H+ [cytosol] + 0.5 O2 [cytosol] + Menaquinol 7 [cytosol] → H2O [cytosol] + 2 H+ [extracellular space] + Menaquinone 7 [cytosol]
   Genes: ABJ61115_1 and ABJ61116_1

Polyprenyl Metabolism
1. Decaprenyl synthase, EC 2.5.1.91
   Farnesyl diphosphate + 7 Isopentenyl diphosphate → 7 Diphosphate + All trans Decaprenyl diphosphate  (cytosol)
2. Undecaprenyl-diphosphate synthase
   Isopentenyl diphosphate + All trans Decaprenyl diphosphate → Diphosphate + Undecaprenyl diphosphate  (cytosol)
   Genes: ABJ60196_1

Fatty acid activation
1. Fatty acid  CoA ligase  hexadecanoate, EC 6.2.1.3
   ATP + CoA + Hexadecanoate (n-C16:0) → AMP + Palmitoyl-CoA (n-C16:0CoA) + Diphosphate  (cytosol)
2. Fatty acid  CoA ligase  octadecanoate, EC 6.2.1.3
   ATP + CoA + Octadecanoate (n-C18:0) → AMP + Diphosphate + Stearoyl-CoA (n-C18:0CoA)  (cytosol)

Fatty Acid Degradation
1. Fatty acid  CoA ligase  octadecanoate, EC 6.2.1.3
   ATP + CoA + Octadecanoate (n-C18:0) → AMP + Diphosphate + Stearyl CoA n C180CoA  (cytosol)

Fatty Acid Metabolism
1. Fatty acid oxidation (octadecanoate)
   ATP + 9 CoA + 8 FAD + 8 H2O + 8 NAD+ + Octadecanoate (n-C18:0) → 9 Acetyl-CoA + AMP + 8 FADH2 + 8 H+ + 8 NADH + Diphosphate  (cytosol)
2. Fatty acid synthase  n C160, EC 2.3.1.85
   3 H+ + Malonyl-CoA + 2 NADPH + Tetradecanoate (n-C14:0) → CO2 + CoA + H2O + Hexadecanoate (n-C16:0) + 2 NADP+  (cytosol)

Fructose and mannose metabolism
1. D Fructose 1 phosphate D glyceraldehyde 3 phosphate lyase, EC 4.1.2.13
   D-Fructose 1-phosphate ⇌ Dihydroxyacetone phosphate + D-Glyceraldehyde  (cytosol)
   Genes: ABJ59865_1

Teichoic acid biosynthesis
1. Glycerol-3-phosphate cytidylyltransferase, EC 2.7.7.39
   CTP + Glycerol 3-phosphate + H+ → Diphosphate + CDPglycerol  (cytosol)
   Genes: ABJ60887_1

Glutamate metabolism
1. Glutamine synthetase, EC 6.3.1.2
   ATP + L-Glutamate + Ammonium → ADP + L-Glutamine + H+ + Phosphate  (cytosol)
   Genes: ABJ60741_1
2. Glutaminase, EC 6.3.5.5
   L-Glutamine + H2O → L-Glutamate + Ammonium  (cytosol)
   Genes: ABJ59905_1

Putative Transporters
1. 4-aminobutyrate/glutamate antiport
   4-Aminobutanoate [cytosol] + L-Glutamate [extracellular space] ⇌ L-Glutamate [cytosol] + 4-Aminobutanoate [extracellular space]
   Genes: ABJ59462_1

Glyoxylate and dicarboxylate metabolism
1. Glycolate oxidase, EC 1.1.3.15
   Glycolate + O2 → Glyoxylate + Hydrogen peroxide  (cytosol)
2. Glyoxylate oxidase
   Glyoxylate + H2O + NAD+ → 2 H+ + NADH + Oxalate  (cytosol)

Glyoxylate Metabolism
1. Glycerate kinase, EC 2.7.1.31
   ATP + (R)-Glycerate → 3-Phospho-D-glycerate + ADP + H+  (cytosol)
   Genes: ABJ59754_1

Central Metabolism
1. Isobutyryl-CoA mutase, EC 5.4.99.13
   Butanoyl-CoA ⇌ Isobutyryl-CoA  (cytosol)

Valine, leucine, and isoleucine metabolism
1. Isoleucine transaminase, EC 2.6.1.42
   2-Oxoglutarate + L-Isoleucine ⇌ (S)-3-Methyl-2-oxopentanoate + L-Glutamate  (cytosol)
2. Leucine transaminase, EC 2.6.1.67
   2-Oxoglutarate + L-Leucine ⇌ 4-Methyl-2-oxopentanoate + L-Glutamate  (cytosol)

Amino Acid Metabolism
1. LL-diaminopimelate aminotransferase, EC 2.6.1.83
   LL-2,6-Diaminoheptanedioate + 2-Oxoglutarate → L-Glutamate + H+ + H2O + 2,3,4,5-Tetrahydrodipicolinate  (cytosol)
2. Pyridoxal-5-phosphate synthase
   Glyceraldehyde 3-phosphate + L-Glutamine + Alpha-D-Ribose 5-phosphate → L-Glutamate + H+ + 3 H2O + Phosphate + Pyridoxal 5'-phosphate  (cytosol)

Inositol Metabolism
1. Methylmalonate-semialdehyde dehydrogenase (malonic semialdehyde), EC 1.2.1.27
   CoA + Malonate semialdehyde + NAD+ → Acetyl-CoA + CO2 + NADH  (cytosol)

Vitamins and Cofactor Biosynthesis
1. 5,10-methylenetetrahydrofolate reductase (FADH2), EC 1.7.99.5
   FADH2 + H+ + 5,10-Methylenetetrahydrofolate → 5-Methyltetrahydrofolate + FAD  (cytosol)
2. Phosphopantothenate-cysteine ligase, EC 6.3.2.5
   D-4'-Phosphopantothenate + CTP + L-Cysteine → N-((R)-4-Phosphopantothenoyl)-L-cysteine + CDP + H+ + Phosphate  (cytosol)
   Genes: ABJ60641_1

Nicotinate and nicotinamide metabolism
1. NAPRTase, EC 2.4.2.11
   H+ + Nicotinate + 5-Phospho-alpha-D-ribose 1-diphosphate → Nicotinate D-ribonucleotide + Diphosphate  (cytosol)
   Genes: ABJ60882_1

Biomass and maintenance functions
1. Nucleoside-triphosphatase (ATP), EC 3.6.4.9
   ATP + H2O → ADP + H+ + Phosphate  (cytosol)
   Genes: ABJ59684_1 or ABJ60156_1 or ABJ60213_1
2. ATP maintenance requirement, EC 3.6.1.15, 3.6.1.3, 3.6.1.5
   ATP + H2O → ADP + H+ + Phosphate  (cytosol)
   Genes: none (spontaneous)

Valine, leucine and isoleucine degradation
1. 2-oxoisovalerate dehydrogenase (acylating; 4-methyl-2-oxopentaoate), EC 1.2.1.25
   4-Methyl-2-oxopentanoate + CoA + NAD+ → CO2 + NADH + Isovaleryl-CoA  (cytosol)
2. 2-oxoisovalerate dehydrogenase (acylating; 3-methyl-2-oxopentanoate), EC 1.2.1.25
   (S)-3-Methyl-2-oxopentanoate + CoA + NAD+ → CO2 + NADH + 2-Methylbutanoyl-CoA  (cytosol)

Gluconeogenesis
1. Pyruvate dehydrogenase (lipoamide), EC 1.2.4.1
   H+ + Pyruvate + Lipoamide → CO2 + S-Acetyldihydrolipoamide  (cytosol)
   Genes: ABJ60904_1
2. Pyruvate dehydrogenase (dihydrolipoamide) reversible, EC 2.3.1.12
   CoA + S-Acetyldihydrolipoamide ⇌ Acetyl-CoA + Dihydrolipoamide  (cytosol)

TCA cycle
1. Pyruvate dehydrogenase (dihydrolipoamide dehydrogenase) reversible, EC 1.8.1.4
   NAD+ + Dihydrolipoamide → H+ + NADH + Lipoamide  (cytosol)
   Genes: ABJ60904_1

Histidine metabolism
1. Phosphoribosylpyrophosphate synthetase, EC 2.7.6.1
   ATP + Alpha-D-Ribose 5-phosphate ⇌ AMP + H+ + 5-Phospho-alpha-D-ribose 1-diphosphate  (cytosol)
   Genes: ABJ59621_1

Raffinose Metabolism
1. Raffinose hydrolyzing enzyme, EC 3.2.1.26
   H2O + Raffinose → D-Fructose + Melibiose  (cytosol)
   Genes: ABJ61066_1

Pentose and glucuronate interconversions
1. Ribitol transport in via proton symporter
   H+ [extracellular space] + Ribitol [extracellular space] → H+ [cytosol] + Ribitol [cytosol]
2. Ribitol dehydrogenase, EC 1.1.1.56
   NAD+ + Ribitol ⇌ H+ + NADH + D-Ribulose  (cytosol)
   Genes: ABJ60264_1

Glycogen and sucrose metabolism
1. Sucrose phosphate synthase, EC 2.4.1.14
   D-Fructose 6-phosphate + UDPglucose → H+ + Sucrose 6-phosphate + UDP  (cytosol)
   Genes: ABJ60517_1

FUM transport
1. Succinate:fumarate antiporter
   Succinate [cytosol] + Fumarate [extracellular space] ⇌ Fumarate [cytosol] + Succinate [extracellular space]

Lipopolysaccharide biosynthesis
1. DTDP-4-dehydrorhamnose reductase, EC 1.1.1.133
   DTDP-L-rhamnose + NADP+ ⇌ DTDP-4-dehydro-6-deoxy-L-mannose + H+ + NADPH  (cytosol)
   Genes: ABJ60504_1

Glycine, serine, alanine, and threonine metabolism
1. L-allo-Threonine Aldolase, EC 4.1.2.5
   L-Allo-threonine → Acetaldehyde + Glycine  (cytosol)
   Genes: ABJ59664_1
2. Threonine aldolase, EC 4.1.2.5
   L-Threonine → Acetaldehyde + Glycine  (cytosol)
   Genes: ABJ59664_1

Tryptophan metabolism
1. Tryptophan transaminase, EC 2.6.1.27
   2-Oxoglutarate + L-Tryptophan ⇌ L-Glutamate + Indolepyruvate  (cytosol)
   Genes: ABJ60167_1

Aminosugar metabolism
1. UDP-N-acetyl-D-glucosamine 2-epimerase (Hydrolysis), EC 5.1.3.7
   H2O + UDP-N-acetyl-D-glucosamine → N-Acetyl-D-mannosamine + H+ + UDP  (cytosol)
   Genes: ABJ60089_1